. (ModelSEED/MicrobiomeNotebooks): Cysteine and methionine metabolism
Organism: Alistipes shahii WAL 8301
13 reactions and 10 genes.
The model file names no subsystems; reactions are grouped by the subsystem or pathway that their identifiers have in BiGG, VMH, KEGG or MetaCyc, so a group may be only a fragment of its pathway.

reaction | equation | compartment | EC | gene rule | PMID
O3-acetyl-L-serine:hydrogen-sulfide 2-amino-2-carboxyethyltransferase | H2S + O-Acetyl-L-serine -> Acetate + L-Cysteine | cytosol | 2.5.1.47, 2.5.1.65 | PBKEAC_04300 or PBKEAC_04300 | -
O3-Acetyl-L-serine acetate-lyase (adding hydrogen sulfide) | H2S2O3 + O-Acetyl-L-serine <-> Acetate + H+ + S-sulfocysteine | cytosol | 2.5.1.47, 2.5.1.48 | PBKEAC_04300 | -
L-Cysteine:2-oxoglutarate aminotransferase | 2-Oxoglutarate + L-Cysteine <-> L-Glutamate + Mercaptopyruvate | cytosol | 2.6.1.1, 2.6.1.3 | PBKEAC_10630 or PBKEAC_11635 or PBKEAC_14995 | -
L-Cysteate:2-oxoglutarate aminotransferase | 2-Oxoglutarate + L-Cysteate <-> L-Glutamate + 3-Sulfopyruvate | cytosol | 2.6.1.1 | PBKEAC_10630 or PBKEAC_11635 or PBKEAC_14995 | -
O-Succinyl-L-homoserine succinate-lyase (adding cysteine) | L-Cysteine + O-Succinyl-L-homoserine -> Succinate + H+ + (2R)-2-azaniumyl-4-{[(2R)-2-azaniumyl-2-carboxylatoethyl]sulfanyl}butanoate | cytosol | 2.5.1.48, 4.2.99.9 | PBKEAC_15930 | -
O4-succinyl-L-homoserine:hydrogen sulfide S-(3-amino-3-carboxypropyl)transferase | H2S + O-Succinyl-L-homoserine -> Succinate + Homocysteine | cytosol | 2.5.1.-, 2.5.1.48 | PBKEAC_15930 | -
5-Methyltetrahydrofolate:L-homocysteine S-methyltransferase | Homocysteine + 5-Methyltetrahydrofolate <-> L-Methionine + Tetrahydrofolate | cytosol | 2.1.1.13 | PBKEAC_10885 | -
ATP:L-methionine S-adenosyltransferase | H2O + ATP + L-Methionine -> Phosphate + PPi + S-Adenosyl-L-methionine + H+ | cytosol | 2.5.1.6 | PBKEAC_10915 | -
L-methionine:oxidized-thioredoxin S-oxidoreductase | H2O + L-Methionine + trdox <-> L-Methionine S-oxide + trdrd | cytosol | 1.8.4.13, 1.8.4.14 | PBKEAC_14855 | -
O-acetyl-L-homoserine acetate-lyase (L-homocysteine forming) | H2S2O3 + O-Acetyl-L-homoserine + trdrd -> Acetate + H+ + Sulfite + Homocysteine + trdox | cytosol | - | PBKEAC_15930 | -
Acetyl-CoA:L-homoserine O-acetyltransferase | Acetyl-CoA + L-Homoserine -> CoA + O-Acetyl-L-homoserine | cytosol | 2.3.1.31 | PBKEAC_15935 | -
O-acetyl-L-homoserine:hydrogen sulfide S-(3-amino-3-carboxypropyl)transferase | H2S + O-Acetyl-L-homoserine -> Acetate + Homocysteine | cytosol | 2.5.1.49, 4.2.99.10 | PBKEAC_15930 | -
S-Adenosyl-L-homocysteine hydrolase | H2O + S-Adenosyl-homocysteine -> Homocysteine + Adenosine | cytosol | 3.3.1.1 | PBKEAC_03115 | -

Genes: PBKEAC_04300, PBKEAC_15930, PBKEAC_10915, PBKEAC_10630, PBKEAC_11635, PBKEAC_14995, PBKEAC_14855, PBKEAC_15935, PBKEAC_10885, PBKEAC_03115